UDP-N-acetylmuramoyl-pentapeptide biosynthesis II (lysine-containing) in an organism or community that the file does not name
Subsystem of SRR22360821_bin.11 (ParkinsonLab/Chicken_microbiome), a genome-scale metabolic model of an organism or community that the file does not name. It holds 4 reactions and 4 genes.

1. Phosphoenolpyruvate:UDP-N-acetyl-D-glucosamine 1-carboxyvinyl-transferase (rxn00461_c0), EC 2.5.1.7
   Phosphoenolpyruvate + UDP-N-acetylglucosamine -> Phosphate + UDP-N-acetylglucosamine enolpyruvate  (cytosol)
   Genes: k141_109381_3187_1958

2. UDP-N-acetylmuramate:L-alanine ligase (ADP-forming) (rxn02286_c0), EC 6.3.2.8
   ATP + L-Alanine + UDP-MurNAc -> H+ + ADP + Phosphate + UDP-N-acetylmuramoyl-L-alanine  (cytosol)
   Genes: k141_114043_2608_3918

3. UDP-N-acetylmuramoyl-L-alanine:D-glutamate ligase(ADP-forming) (rxn02008_c0), EC 6.3.2.9
   ATP + D-Glutamate + UDP-N-acetylmuramoyl-L-alanine -> H+ + ADP + Phosphate + UDP-N-acetylmuramoyl-L-alanyl-D-glutamate  (cytosol)
   Genes: k141_109381_5874_4522

4. UDP-N-acetylmuramoyl-L-alanyl-D-glutamate:L-lysine gamma-ligase (ADP-forming) (rxn02009_c0), EC 6.3.2.7
   ATP + L-Lysine + UDP-N-acetylmuramoyl-L-alanyl-D-glutamate -> H+ + ADP + Phosphate + UDP-N-acetylmuramoyl-L-alanyl-D-glutamyl-L-lysine  (cytosol)
   Genes: k141_32710_4896_6302